Cysteine and methionine metabolism in Cedecea davisae DSM 4568
Subsystem of 566551.12 (emmamglass/ProbioticsAndWomensHealth), a genome-scale metabolic model of Cedecea davisae DSM 4568. It holds 36 reactions and 49 genes.
The model file names no subsystems; reactions are grouped by the subsystem or pathway that their identifiers have in BiGG, VMH, KEGG or MetaCyc, so a group may be only a fragment of its pathway.
Gene identifiers with a prefix, such as clap:NCTC11466_02210, appear to be sequence matches in KEGG and can belong to other species.

1. D-Cysteine Desulfhydrase (rxn32748_c), EC 4.4.1.15
   D-Cysteine + H2O => H2S + NH3 + Pyruvate + H+  (cytosol)
   Genes: clap:NCTC11466_02210 or kmi:VW41_13630

2. 3-Mercaptopyruvate:cyanide sulfurtransferase (rxn02229_c), EC 2.8.1.2
   Mercaptopyruvate + Sulfite <=> Pyruvate + H2S2O3  (cytosol)
   Genes: cem:LH23_16750 or cem:LH23_23210 or ipo:Ilyop_2771

3. L-Cystine L-Cysteine-Lyase (Deaminating) (rxn01735_c), EC 4.4.1.1, 4.4.1.8
   L-Cystine + H2O <=> Thiocysteine + NH3 + Pyruvate  (cytosol)
   Genes: cen:LH86_15770 or cen:LH86_02075 or cem:LH23_19410 or cen:LH86_02335 or cnt:JT31_03030

4. O3-Acetyl-L-serine acetate-lyase (adding hydrogen sulfide) (rxn02246_c), EC 2.5.1.47, 2.5.1.48
   O-Acetyl-L-serine + H2S2O3 <=> S-sulfocysteine + Acetate + H+  (cytosol)
   Genes: clap:NCTC11466_01171

5. O-Acetyl-L-Homoserine:Hydrogen Sulfide S-(3-Amino-3-Carboxypropyl)Transferase (rxn35281_c), EC 2.5.1.49, 4.2.99.10
   H2S + O-Acetyl-L-homoserine => Acetate + Homocysteine  (cytosol)
   Genes: mgy:MGMSRv2__0393

6. 5-Methyltetrahydropteroyltriglutamate---Homocysteine S-Methyltransferase (rxn35284_c), EC 2.1.1.14
   Homocysteine + 5-Methyltetrahydropteroyltri-L-glutamate => Tetrahydropteroyltri-L-glutamate + L-Methionine  (cytosol)
   Genes: clap:NCTC11466_02432 or cnt:JT31_11500

7. Methionine Adenosyltransferase (rxn28979_c), EC 2.5.1.6
   L-Methionine + H2O + ATP => Phosphate + PPi + S-Adenosyl-L-methionine + H+  (cytosol)
   Genes: kmi:VW41_20065

8. DNA (cytosine-5-)-methyltransferase (rxn35283_c), EC 2.1.1.37
   S-Adenosyl-L-methionine + DNA cytosine <=> S-Adenosyl-homocysteine + H+ + DNA 5-methylcytosine  (cytosol)
   Genes: dsw:QR90_05065 or clap:NCTC11466_01644 or echg:FY206_05140 or dit:C3V38_08255 or amij:EQM06_00700

9. S-Adenosyl-L-homocysteine homocysteinylribohydrolase (rxn00143_c), EC 3.2.2.9
   H2O + S-Adenosyl-homocysteine <=> S-Ribosylhomocysteine + Adenine  (cytosol)
   Genes: cem:LH23_09235

10. 5'-methylthioadenosine nucleosidase (rxn30734_c), EC 3.2.2.16, 3.2.2.9
   5-Methylthioadenosine + H2O <=> Adenine + 5-Methylthio-D-ribose  (cytosol)
   Genes: cem:LH23_09235

11. ATP:S5-methyl-5-thio-D-ribose 1-phosphotransferase (rxn02894_c), EC 2.7.1.100
   5-Methylthio-D-ribose + ATP => methylthioribose-1-phosphate + ADP + H+  (cytosol)
   Genes: cem:LH23_22945

12. 5-Methylthio-5-deoxy-D-ribose-1-phosphate ketol-isomerase (rxn03057_c), EC 5.3.1.23
   methylthioribose-1-phosphate <=> methylthioribulose-1-phosphate  (cytosol)
   Genes: clap:NCTC11466_01030

13. S-Methyl-5-thio-D-ribulose-1-phosphate hydro-lyase (rxn05104_c), EC 4.2.1.109
   methylthioribulose-1-phosphate => 2,3-diketo5-methylthio-1-phosphopentane + H2O  (cytosol)
   Genes: kmi:VW41_07590

14. 5-(Methylthio)-2,3-Dioxopentyl-Phosphate Phosphohydrolase (Isomerizing) (rxn05107_c), EC 3.1.3.77
   2,3-diketo5-methylthio-1-phosphopentane + H2O => 1,2-dihydroxy-3-keto-5-methylthiopentene + Phosphate  (cytosol)
   Genes: clap:NCTC11466_01028

15. 1,2-Dihydroxy-5-(Methylthio)Pent-1-En-3-One:Oxygen Oxidoreductase (rxn32462_c), EC 1.13.11.54
   O2 + 1,2-dihydroxy-3-keto-5-methylthiopentene => Formate + 2 H+ + 4-methylthio 2-oxobutyrate  (cytosol)
   Genes: clap:NCTC11466_01029

16. 2-keto-4-methylthiobutyrate transamination (rxn32249_c), EC 2.6.1.5, 2.6.1.57
   4-methylthio 2-oxobutyrate + L-Glutamate <=> 2-Oxoglutarate + L-Methionine  (cytosol)
   Genes: kmi:VW41_00790

17. L-Cysteate:2-oxoglutarate aminotransferase (rxn33740_c), EC 2.6.1.1
   L-Cysteate + 2-Oxoglutarate <=> 3-Sulfopyruvate + L-Glutamate  (cytosol)
   Genes: hat:RC74_07005 or kmi:VW41_07290

18. 3-Sulfino-L-Alanine:2-Oxoglutarate Aminotransferase (rxn33295_c), EC 2.6.1.1
   3-Sulfinoalanine + 2-Oxoglutarate <=> 3-Sulfinopyruvate + L-Glutamate  (cytosol)
   Genes: hat:RC74_07005 or kmi:VW41_07290

19. CGT (rxn34671_c), EC 2.6.1.1, 2.6.1.3
   L-Glutamate + Mercaptopyruvate <=> 2-Oxoglutarate + L-Cysteine  (cytosol)
   Genes: hat:RC74_07005 or kmi:VW41_07290

20. L-cysteine:2-oxoglutarate aminotransferase (rxn15091_c), EC 2.6.1.1
   2-Oxoglutarate + L-Cysteine <=> D-Glutamate + Mercaptopyruvate  (cytosol)

21. L-Cysteine Hydrogen-Sulfide-Lyase (Deaminating; Pyruvate-Forming) (rxn33352_c), EC 4.1.99.1, 4.4.1.1, 4.4.1.28
   H2O + L-Cysteine => NH3 + Pyruvate + H+ + H2S  (cytosol)
   Genes: cen:LH86_15770 or cen:LH86_02075 or cem:LH23_19410 or cen:LH86_02335 or cnt:JT31_03030

22. Cysteine Synthase (rxn32343_c), EC 2.5.1.47, 2.5.1.65
   H2S + O-Acetyl-L-serine => Acetate + L-Cysteine  (cytosol)
   Genes: cen:LH86_10385 or pfla:Pflav_073950 or kmi:VW41_16245

23. O-Acetyl-L-Homoserine Succinate-Lyase (Adding Cysteine) (rxn33298_c), EC 2.5.1.48
   L-Cysteine + O-Acetyl-L-homoserine => Acetate + H+ + Cystathionine  (cytosol)
   Genes: cnt:JT31_11915

24. O-Succinylhomoserine (Thiol)-Lyase (rxn28045_c), EC 2.5.1.48, 4.2.99.9
   L-Cysteine + O-Succinyl-L-homoserine => (2R)-2-azaniumyl-4-{[(2R)-2-azaniumyl-2-carboxylatoethyl]sulfanyl}butanoate + Succinate + H+  (cytosol)
   Genes: cnt:JT31_11915

25. Beta-cystathionase (rxn30634_c), EC 4.4.1.8
   H2O + (2R)-2-azaniumyl-4-{[(2R)-2-azaniumyl-2-carboxylatoethyl]sulfanyl}butanoate => NH3 + Pyruvate + Homocysteine  (cytosol)
   Genes: cen:LH86_02075 or cem:LH23_19410 or cen:LH86_02335 or cnt:JT31_03030

26. 5-Methyltetrahydrofolate:L-homocysteine S-methyltransferase (rxn35345_c), EC 2.1.1.13
   Homocysteine + 5-Methyltetrahydrofolate <=> L-Methionine + Tetrahydrofolate  (cytosol)
   Genes: cnt:JT31_11155 or daa:AKL17_2636

27. L-Methionine methanethiol-lyase (deaminating) (rxn30731_c), EC 4.4.1.11
   H2O + L-Methionine => MTTL + NH3 + 2-Oxobutyrate  (cytosol)
   Genes: cbi:CLJ_B0032

28. L-methionine:oxidized-thioredoxin S-oxidoreductase (rxn06077_c), EC 1.8.4.13, 1.8.4.14
   H2O + L-Methionine + trdox <=> L-Methionine S-oxide + trdrd  (cytosol)
   Genes: kmi:VW41_13140

29. ADENOSYLHOMOCYSTEINASE-RXN (rxn33400_c), EC 3.3.1.1
   H2O + S-Adenosyl-homocysteine <=> Homocysteine + Adenosine  (cytosol)
   Genes: cem:LH23_08215

30. (R)-2-hydroxyacid:NAD+ oxidoreductase (rxn04934_c), EC 1.1.1.272, 1.1.1.337
   (2R)-3-Sulfolactate + NAD <=> NADH + H+ + 3-Sulfopyruvate  (cytosol)
   Genes: kmi:VW41_21340

31. S-(5-deoxy-D-ribos-5-yl)-L-homocysteine homocysteine-lyase[(4S)-4,5-dihydroxypentan-2,3-dione-forming] (rxn14169_c), EC 4.4.1.21
   S-Ribosylhomocysteine => N-(3-Oxododecanoyl)homoserine lactone + Homocysteine  (cytosol)
   Genes: kmi:VW41_18715

32. Serine Acetyltransferase (rxn27109_c), EC 2.3.1.30
   Acetyl-CoA + L-Serine <=> CoA + O-Acetyl-L-serine  (cytosol)
   Genes: vqi:CCZ37_03870 or rha:RHA1_ro05440 or taf:THA_1477 or cnt:JT31_12080 or rca:Rcas_2139

33. L-Serine hydro-lyase (deaminating) (rxn00426_c), EC 4.3.1.17
   L-Serine <=> Dehydroalanine + H2O  (cytosol)
   Genes: cnt:JT31_22135 or clap:NCTC11466_00708

34. Homoserine O-Succinyltransferase (rxn33981_c), EC 2.3.1.46
   Succinyl-CoA + L-Homoserine => O-Succinyl-L-homoserine + CoA  (cytosol)
   Genes: kmi:VW41_00575 or ssyi:EKG83_28255

35. METBALT-RXN (rxn27994_c), EC 2.5.1.48, 4.3.1.-
   H2O + O-Succinyl-L-homoserine => NH3 + Succinate + H+ + 2-Oxobutyrate  (cytosol)
   Genes: cnt:JT31_11915

36. Acetyl-CoA:L-homoserine O-acetyltransferase (rxn01303_c), EC 2.3.1.31
   Acetyl-CoA + L-Homoserine => O-Acetyl-L-homoserine + CoA  (cytosol)
   Genes: kmi:VW41_00575 or ssyi:EKG83_28255

Genes: dsw:QR90_05065, clap:NCTC11466_01644, echg:FY206_05140, dit:C3V38_08255, amij:EQM06_00700, kmi:VW41_20065, cem:LH23_16750, cem:LH23_23210, ipo:Ilyop_2771, kmi:VW41_00790, clap:NCTC11466_02210, kmi:VW41_13630, cbi:CLJ_B0032, cen:LH86_15770, cen:LH86_02075, cem:LH23_19410, cen:LH86_02335, cnt:JT31_03030, clap:NCTC11466_01171, cem:LH23_22945, vqi:CCZ37_03870, rha:RHA1_ro05440, taf:THA_1477, cnt:JT31_12080, rca:Rcas_2139, cnt:JT31_22135, clap:NCTC11466_00708, clap:NCTC11466_02432, cnt:JT31_11500, cem:LH23_09235, kmi:VW41_00575, ssyi:EKG83_28255, clap:NCTC11466_01030, mgy:MGMSRv2__0393, hat:RC74_07005, kmi:VW41_07290, cnt:JT31_11915, clap:NCTC11466_01028, kmi:VW41_21340, cen:LH86_10385, pfla:Pflav_073950, kmi:VW41_16245, clap:NCTC11466_01029, kmi:VW41_18715, cnt:JT31_11155, daa:AKL17_2636, cem:LH23_08215, kmi:VW41_07590, kmi:VW41_13140